One subsystem of SRR9205884.asm1 (Gibbons-Lab/2021_microbiome_course_data), a genome-scale metabolic model of an organism or community that the file does not name: 17 reactions and 23 genes.
The model file names no subsystems; reactions are grouped by the subsystem or pathway that their identifiers have in BiGG, VMH, KEGG or MetaCyc, so a group may be only a fragment of its pathway.

1. Aminopropanol dehydrogenase reversible, EC 1.1.1.75, 2.3.1.37
   Aminoacetone + H+ + NADH <=> 1-Aminopropan-2-ol + NAD+  (cytosol)
   Rhea 16517, 16518; KEGG R03759; MetaNetX MNXR95894

2. Aspartate kinase, EC 2.7.2.4
   L-Aspartate + ATP <=> 4-Phospho-L-aspartate + ADP  (cytosol)
   Genes: k141_49_128 or k141_50_101 or k141_50_134
   Rhea 23776, 23777; KEGG R00480; MetaNetX MNXR96085

3. Aspartate-semialdehyde dehydrogenase, EC 1.2.1.11
   L-Aspartate 4-semialdehyde + NADP+ + Phosphate <=> 4-Phospho-L-aspartate + H+ + NADPH  (cytosol)
   Genes: k141_38_187
   Rhea 24284, 24285; KEGG R02291; MetaNetX MNXR96039

4. L-allo-threonine dehydrogenase, EC 1.1.1.381
   L-Allo-threonine + NADP+ <=> L-2-Amino-3-oxobutanoate + H+ + NADPH  (cytosol)
   Genes: k141_62_98
   Rhea 30055, 30056; KEGG R10851; MetaNetX MNXR96121

5. Homoserine dehydrogenase (NADPH), EC 1.1.1.3
   L-Homoserine + NADP+ <=> L-Aspartate 4-semialdehyde + H+ + NADPH  (cytosol)
   Genes: k141_50_134
   Rhea 15761, 15762; KEGG R01775; MetaNetX MNXR100734

6. Dihydrodipicolinate synthase
   L-Aspartate 4-semialdehyde + Pyruvate => 2,3-Dihydrodipicolinate + 2 H2O + H+  (cytosol)
   Genes: k141_70_134
   Rhea 14845, 14846; MetaNetX MNXR125801

7. Dihydrodipicolinate reductase (NADPH), EC 1.3.1.26
   2,3-Dihydrodipicolinate + H+ + NADPH => NADP+ + 2,3,4,5-Tetrahydrodipicolinate  (cytosol)
   Genes: k141_18_21
   MetaNetX MNXR134418

8. Tetrahydrodipicolinate succinylase, EC 2.3.1.117
   H2O + Succinyl-CoA + 2,3,4,5-Tetrahydrodipicolinate => CoA + N-Succinyl-2-L-amino-6-oxoheptanedioate  (cytosol)
   Genes: k141_17_2 or k141_30_107
   Rhea 17325, 17326; KEGG R04365; MetaNetX MNXR104806

9. Succinyldiaminopimelate transaminase, EC 2.6.1.17
   2-Oxoglutarate + N-Succinyl-LL-2,6-diaminoheptanedioate <=> L-Glutamate + N-Succinyl-2-L-amino-6-oxoheptanedioate  (cytosol)
   Genes: k141_19_253 or k141_49_264 or k141_50_121 or k141_50_59 or k141_55_10 or k141_8_26
   Rhea 11960, 11961; KEGG R04475; MetaNetX MNXR104301

10. Phospho-L-threonine phosphatase (periplasmic), EC 3.1.3
   H2O + L-Threonine O-3-phosphate => Phosphate + L-Threonine  (periplasm)
   Genes: k141_22_8
   Rhea 30579, 30580; MetaNetX MNXR103332

11. Succinyl-diaminopimelate desuccinylase, EC 3.5.1.18
   H2O + N-Succinyl-LL-2,6-diaminoheptanedioate => LL-2,6-Diaminoheptanedioate + Succinate  (cytosol)
   Genes: k141_63_98
   Rhea 22608, 22609; KEGG R02734; MetaNetX MNXR104300

12. Diaminopimelate epimerase, EC 5.1.1.7
   LL-2,6-Diaminoheptanedioate <=> Meso-2,6-Diaminoheptanedioate  (cytosol)
   Genes: k141_17_69
   Rhea 15393, 15394; KEGG R02735; MetaNetX MNXR97143

13. Diaminopimelate decarboxylase, EC 4.1.1.20
   Meso-2,6-Diaminoheptanedioate + H+ => CO2 + L-Lysine  (cytosol)
   Genes: k141_49_127
   Rhea 15101, 15102; KEGG R00451; MetaNetX MNXR97141

14. Lysine decarboxylase, EC 4.1.1.18
   H+ + L-Lysine => 1,5-Diaminopentane + CO2  (cytosol)
   Genes: k141_41_17
   Rhea 22352, 22353; KEGG R00462; MetaNetX MNXR101256

15. L-allo-Threonine Aldolase
   L-Allo-threonine => Acetaldehyde + Glycine  (cytosol)
   Genes: k141_25_90 or k141_64_37

16. Threonine synthase, EC 4.2.3.1
   H2O + O-Phospho-L-homoserine => Phosphate + L-Threonine  (cytosol)
   Genes: k141_50_136
   Rhea 10840, 10841; KEGG R01466; MetaNetX MNXR104846

17. Threonine aldolase, EC 4.1.2.48, 4.1.2.5
   L-Threonine => Acetaldehyde + Glycine  (cytosol)
   Genes: k141_25_90 or k141_64_37
   Rhea 19625, 19626; KEGG R00751; MetaNetX MNXR104833

Subsystem: Threonine and Lysine Metabolism